Propanoate metabolism in [Clostridium] sp. CAG:288 (metagenomic species pangenome msp_0808)
Subsystem of Gut microbiome atlas model msp_0808, a genome-scale metabolic model of [Clostridium] sp. CAG:288 (metagenomic species pangenome msp_0808). It holds 6 reactions.
The model file names no subsystems; reactions are grouped by the subsystem or pathway that their identifiers have in BiGG, VMH, KEGG or MetaCyc, so a group may be only a fragment of its pathway.

- Glycerone-phosphate => Phosphate + H+ + 2-Oxopropanal in the cytosol. Glycerone-phosphate phospho-lyase (EC 4.2.3.3), no gene assigned.
- NADH + H+ + L-Lactaldehyde => NAD + 1,2-Propanediol in the cytosol. Propane-1,2-diol:NAD+ oxidoreductase (EC 1.1.1.77), no gene assigned.
- 2-Methylcitrate <=> H2O + cis-2-Methylaconitate in the cytosol. 2-Hydroxybutane-1,2,3-tricarboxylate hydro-lyase (EC 4.2.1.79), no gene assigned.
- CoA + 2-Oxobutyrate => Formate + Propionyl-CoA in the cytosol. Acetyl-CoA:formate C-acetyltransferase (EC 2.3.1.54), no gene assigned.
- Phosphate + H+ + Propionyl-CoA <=> CoA + Propionyl phosphate in the cytosol. acetyl-CoA:phosphate acetyltransferase (EC 2.3.1.8), no gene assigned.
- ADP + Propionyl phosphate => ATP + H+ + Propionate in the cytosol. ATP:acetate phosphotransferase (EC 2.7.2.1, 2.7.2.15), no gene assigned.